1263010.0 (lanl/friendlyNets): Galactose metabolism
Organism: Firmicutes bacterium CAG:227
13 reactions and 16 genes.
The model file names no subsystems; reactions are grouped by the subsystem or pathway that their identifiers have in BiGG, VMH, KEGG or MetaCyc, so a group may be only a fragment of its pathway.

reaction | equation | compartment | EC | gene rule | PMID
ATP:D-tagatose-6-phosphate 1-phosphotransferase | D-Tagatose 6-phosphate + ATP → D-Tagatose 1,6-biphosphate + ADP + H+ | cytosol | 2.7.1.11, 2.7.1.144, 2.7.1.56 | CDC94686.1 or CDC94326.1 or CDC94018.1 | -
UDPglucose 4-epimerase | UDP-glucose ⇌ UDP-galactose | cytosol | 5.1.3.2 | CDC93715.1 or CDC91444.1 | -
UDP-D-galactopyranose furanomutase | UDP-galactose ⇌ UDP-D-galacto-1,4-furanose | cytosol | 5.4.99.9 | CDC93701.1 | -
UDPglucose:alpha-D-galactose-1-phosphate uridylyltransferase | UDP-glucose + D-Galactose 1-phosphate ⇌ UDP-galactose + Glucose-1-phosphate | cytosol | 2.7.7.12 | CDC92045.1 | -
Protein-N(pai)-phosphohistidine:sugar N(pai)-phosphotransferase | Dulcose + Protein N-pros-phosphohistidine ⇌ Protein histidine + Galactitol 1-phosphate | cytosol | 2.7.1.69 | CDC91851.1 or CDC91851.1 or CDC91851.1 | -
N-Acetyl-D-galactosamine 6-phosphate amidohydrolase | N-Acetyl-D-galactosamine 6-phosphate + H2O ⇌ D-Galactosamine 6-phosphate + Acetate | cytosol | 3.5.1.25 | CDC94699.1 | -
a-galactosidase (stachyose) | Stachyose + H2O → Galactose + Melitose | cytosol | 3.2.1.22 | CDC94667.1 or CDC94109.1 or CDC92304.1 or CDC94738.1 | -
melibiose galactohydrolase | H2O + Melibiose ⇌ D-Glucose + Galactose | cytosol | 3.2.1.22 | CDC94667.1 or CDC94109.1 or CDC92304.1 or CDC94738.1 | -
ATP:D-galactose 1-phosphotransferase | ATP + Galactose → ADP + H+ + D-Galactose 1-phosphate | cytosol | 2.7.1.6 | CDC94433.1 or CDC94280.1 | -
UTP:alpha-D-galactose-1-phosphate uridylyltransferase | D-Galactose 1-phosphate + UTP → PPi + UDP-galactose | cytosol | 2.7.7.10 | CDC92045.1 | -
Raffinose galactohydrolase | Melitose + H2O → Sucrose + Galactose | cytosol | 3.2.1.22 | CDC94667.1 or CDC94109.1 or CDC92304.1 or CDC94738.1 | -
sucrose glucohydrolase | Sucrose + H2O → D-Glucose + D-Fructose | cytosol | 3.2.1.10, 3.2.1.20, 3.2.1.48 | CDC92928.1 | -
rxn03838 | Manninotriose + H2O → Galactose + Melibiose | cytosol | 3.2.1.22 | CDC94667.1 or CDC94109.1 or CDC92304.1 or CDC94738.1 | -